One subsystem of EMBL GEMs Reyranella massiliensis 521, a genome-scale metabolic model of Reyranella massiliensis 521: 3 reactions and 2 genes.
The model file names no subsystems; reactions are grouped by the subsystem or pathway that their identifiers have in BiGG, VMH, KEGG or MetaCyc, so a group may be only a fragment of its pathway.

- FMN + H+ + NADPH => NADP+ + Flavin mononucleotide reduced in the cytosol. FMN reductase  NADPH dependent, encoded by WP_020698207.1.
- 4 H+ [cytosol] + 0.5 O2 [cytosol] + Menaquinol 7 [cytosol] => H2O [cytosol] + 4 H+ [extracellular space] + Menaquinone 7 [cytosol]. Menauinol oxidase  72 protons, no gene assigned.
- H+ + NADH + Menaquinone 7 => NAD+ + Menaquinol 7 in the cytosol. NADH dehydrogenase  Menaquinone 7  no proton, encoded by WP_020698972.1.

Subsystem: Membrane bioenergetics